Glycine, serine, alanine, and threonine metabolism in Escherichia coli DEC6C
Subsystem of AGORA2 Escherichia coli DEC6C, a genome-scale metabolic model of Escherichia coli DEC6C, version 2.01. It holds 20 reactions and 33 genes.

1. Aminoacetone:Oxygen Oxidoreductase (Deaminating) (Flavin-Containing) (AACTOOR), EC 1.4.3.21, 1.4.3.4, 1.4.3.6
   ammonioacetone + H2O + O2 -> Hydrogen peroxide + methylglyoxal + Ammonium  (cytosol)
   Genes: ECDEC6C_RS08390
   Rhea 28189; KEGG R02529; MetaNetX MNXR95149

2. aspartate kinase, irreversible (ASPKi)
   L-aspartate + ATP -> 4-Phospho-L-aspartate + ADP  (cytosol)
   Genes: 868162.3.4737.peg or 868162.3.4816.peg or 868162.3.5269.peg

3. aspartate-semialdehyde dehydrogenase (ASAD), EC 1.2.1.11
   L-Aspartate 4-semialdehyde + NADP+ + phosphate <-> 4-Phospho-L-aspartate + H+ + NADPH  (cytosol)
   Genes: 868162.3.4193_2.peg
   MetaNetX MNXR832

4. choline dehydrogenase (CHOLD), EC 1.1.1.-, 1.1.1.1
   Choline + NAD+ -> betaine aldehyde + H+ + NADH  (cytosol)
   Genes: ECDEC6C_RS25500 or WP_000741518.1 or ECDEC6C_RS02505 or ECDEC6C_RS08855 or ECDEC6C_RS21775 or WP_001058802.1 or ECDEC6C_RS07740
   Rhea 33054; KEGG R08557; MetaNetX MNXR96697

5. homoserine dehydrogenase (NADH) (HSDx), EC 1.1.1.3
   L-homoserine + NAD+ <-> L-Aspartate 4-semialdehyde + H+ + NADH  (cytosol)
   Genes: 868162.3.4737_1.peg or 868162.3.5269_1.peg
   MetaNetX MNXR3044

6. homoserine dehydrogenase (NADPH) (HSDy), EC 1.1.1.3
   L-homoserine + NADP+ <-> L-Aspartate 4-semialdehyde + H+ + NADPH  (cytosol)
   Genes: 868162.3.4737.peg or 868162.3.5269.peg
   MetaNetX MNXR3045

7. homoserine kinase (HSK), EC 2.7.1.39
   ATP + L-homoserine -> ADP + H+ + O-phosphonato-L-homoserine(2-)  (cytosol)
   Genes: 868162.3.5270_6.peg
   Rhea 13988; KEGG R01771; MetaNetX MNXR100737

8. Threonine Synthase (THRS), EC 4.2.3.1
   H2O + O-phosphonato-L-homoserine(2-) -> phosphate + L-threonine  (cytosol)
   Genes: 868162.3.5271.peg
   KEGG R01466; MetaNetX MNXR104846

9. Threonine aldolase (THRAi)
   L-threonine -> Acetaldehyde + Glycine  (cytosol)
   Genes: 868162.3.1107.peg

10. glycine-cleavage complex (GCCa), EC 1.4.4.2
   Glycine + H+ + Lipoylprotein -> S-Aminomethyldihydrolipoylprotein + CO2  (cytosol)
   Genes: ECDEC6C_RS18130
   MetaNetX MNXR55549

11. glycine cleavage complex (GCCb), EC 2.1.2.10
   S-Aminomethyldihydrolipoylprotein + 5,6,7,8-Tetrahydrofolate -> Dihydrolipolprotein + 5,10-Methylenetetrahydrofolate + Ammonium  (cytosol)
   Genes: (ECDEC6C_RS18140 and ECDEC6C_RS18135) or (ECDEC6C_RS15920 or WP_001028612.1)
   MetaNetX MNXR82977

12. glycine-cleavage complex (GCCc), EC 1.8.1.4
   Dihydrolipolprotein + NAD+ -> H+ + Lipoylprotein + NADH  (cytosol)
   Genes: ECDEC6C_RS01500 or (ECDEC6C_RS18130 and ECDEC6C_RS18135) or (ECDEC6C_RS18135 and unknown genes
   MetaNetX MNXR2572

13. Glycine Hydroxymethyltransferase, Reversible (GHMT2r), EC 2.1.2.1
   L-serine + 5,6,7,8-Tetrahydrofolate <-> Glycine + H2O + 5,10-Methylenetetrahydrofolate  (cytosol)
   Genes: 868162.3.3242.peg
   Rhea 15484; KEGG R00945; MetaNetX MNXR100142

14. glycine C-acetyltransferase (GLYAT), EC 2.3.1.29
   Acetyl-CoA + Glycine <-> L-2-amino-3-oxobutanoic acid + CoA  (cytosol)
   Genes: 868162.3.4405_4.peg
   MetaNetX MNXR69171

15. L-threonine dehydrogenase (THRD), EC 1.1.1.103
   NAD+ + L-threonine -> L-2-amino-3-oxobutanoic acid + H+ + NADH  (cytosol)
   Genes: 868162.3.4404.peg
   MetaNetX MNXR69968

16. L-Threonine Deaminase (THRD_L), EC 4.3.1.19
   L-threonine -> 2-Oxobutanoate + Ammonium  (cytosol)
   Genes: 868162.3.3861_2.peg or 868162.3.4565_3.peg
   KEGG R00996; MetaNetX MNXR104714

17. O-carbamoyl-L-serine ammonia-lyase (decarboxylating; pyruvate-forming) (OCSERAL)
   H2O + H+ + O-Carbamoyl-L-serine <-> CO2 + 2 Ammonium + Pyruvate  (cytosol)
   Genes: WP_000624299.1

18. Phosphoserine Transaminase (PSERT), EC 2.6.1.52
   3-phosphonatooxypyruvate(3-) + L-glutamate -> 2-Oxoglutarate + O-Phospho-L-serine  (cytosol)
   Genes: 868162.3.1148_2.peg
   Rhea 14332; KEGG R04173; MetaNetX MNXR103225

19. Phosphoserine Phosphatase (L-Serine) (PSP_L), EC 3.1.3.3
   H2O + O-Phospho-L-serine -> phosphate + L-serine  (cytosol)
   Genes: 868162.3.5253_4.peg
   Rhea 21211; KEGG R00582; MetaNetX MNXR103260

20. d_Serine deaminase (SERD_D), EC 4.3.1.18
   D-serine -> Ammonium + Pyruvate  (cytosol)
   Genes: ECDEC6C_RS15215 or WP_000426427.1
   MetaNetX MNXR84189